One subsystem of Sphingomonas_sp_MAG_02_testmultiplegenomes (TheMEMOLab/SalmonMicrobialGenomeAtlas_SMGA), a genome-scale metabolic model of an organism or community that the file does not name: 7 reactions and 10 genes.
The model file names no subsystems; reactions are grouped by the subsystem or pathway that their identifiers have in BiGG, VMH, KEGG or MetaCyc, so a group may be only a fragment of its pathway.

1. ATP D glucose 6 phosphotransferase, EC 2.7.1.1, 2.7.1.2
   ATP + D-Glucose ⇌ H+ + ADP + D-Glucose 6-phosphate  (cytosol)
   Genes: Sphingomonas_sp._MAG_02__testmultiplegenomes.RAST.CDS.601

2. 1D myo inositol 3 phosphate lyase isomerizing, EC 5.5.1.4
   D-Glucose 6-phosphate ⇌ 1D-myo-Inositol 3-phosphate  (cytosol)
   Genes: Sphingomonas_sp._MAG_02__testmultiplegenomes.RAST.CDS.2138

3. 1D myo Inositol 3 phosphate phosphohydrolase, EC 3.1.3.25
   H2O + 1D-myo-Inositol 3-phosphate → Phosphate + Myo-Inositol  (cytosol)
   Genes: Sphingomonas_sp._MAG_02__testmultiplegenomes.RAST.CDS.3625 or Sphingomonas_sp._MAG_02__testmultiplegenomes.RAST.CDS.1408

4. dTTP alpha D glucose 1 phosphate thymidylyltransferase, EC 2.7.7.24
   D-Glucose 1-phosphate + DTTP → Diphosphate + DTDPglucose  (cytosol)
   Genes: Sphingomonas_sp._MAG_02__testmultiplegenomes.RAST.CDS.1717

5. dTDPglucose 4 6 hydro lyase, EC 4.2.1.46
   DTDPglucose → H2O + DTDP-4-dehydro-6-deoxy-D-glucose  (cytosol)
   Genes: Sphingomonas_sp._MAG_02__testmultiplegenomes.RAST.CDS.1719 or Sphingomonas_sp._MAG_02__testmultiplegenomes.RAST.CDS.445

6. dTDP 4 dehydro 6 deoxy D glucose 3 5 epimerase, EC 5.1.3.13
   DTDP-4-dehydro-6-deoxy-D-glucose ⇌ DTDP-4-dehydro-6-deoxy-L-mannose  (cytosol)
   Genes: Sphingomonas_sp._MAG_02__testmultiplegenomes.RAST.CDS.1720

7. dTDP 6 deoxy L mannose NADP plus 4 oxidoreductase, EC 1.1.1.133
   NADP+ + DTDP-L-rhamnose ⇌ H+ + NADPH + DTDP-4-dehydro-6-deoxy-L-mannose  (cytosol)
   Genes: Sphingomonas_sp._MAG_02__testmultiplegenomes.RAST.CDS.1718 or Sphingomonas_sp._MAG_02__testmultiplegenomes.RAST.CDS.1104

Subsystem: Streptomycin biosynthesis